Gut microbiome atlas model msp_0610: Exchange and demand reactions
Organism: Fusobacterium nucleatum subsp. animalis (metagenomic species pangenome msp_0610)
134 reactions.

Boundary reactions, boundary, both ways: Cl-; Cu2+; Mg; Ca2+; H2O; H2; Fe2+; fe3; L-Alanine; L-Arginine; L-Asparagine; L-Aspartate; L-Cysteine; L-Glutamate; L-Glutamine; L-Histidine; L-Isoleucine; L-Leucine; L-Lysine; L-Methionine; L-Phenylalanine; L-Threonine; L-Tryptophan; L-Tyrosine; L-Valine; Glycine; L-Proline; Mn2+; Co2+; Folate; H+; Zn2+; L-Serine.
Boundary reactions, boundary, closed by default: Sulfate; NH3; Nitrite; O2; Amylotriose; BIOT; Cytidine; Cytosine; D-Alanine; Deoxyguanosine; Deoxyinosine; Deoxyuridine; D-Serine; Glycerol; GSH; Guanine; Homocysteine; L-Inositol; Ornithine; PPi; XAN; 5'-Deoxyadenosine; Calomide; Cbl; Citrate; Cys-Gly; Glycolaldehyde; Maltohexaose; Methanol; N-Acetyl-D-glucosamine; Putrescine; Salicin; Sorbitol; Spermidine; Thiamin; TRHL; Ursin; Oxidized glutathione; Adenine; Nicotinamide; 4-Hydroxybenzoate; D-Glutamate; Nitrate; N-Acetyl-D-mannosamine; Siroheme; Menaquinone 7; 2-Demethylmenaquinone 8; Menaquinone 8; Ubiquinone-8; ABEE; Neu5Ac; Nicotinamide ribonucleotide; 1,2-Diacyl-sn-glycerol dioctadecanoyl; L-Fucose; Amylose; Melitose; H2O2; NO.
Boundary reactions, boundary, leaves the system: Biomass; Butyrate; D-Lactate; Ethanol; Formate; L-Lactate; Propionate; CO2; Acetate; Succinate; (S,S)-2,3-Butanediol; H2S; Acetaldehyde; Choline; Acetoacetate; Formaldehyde; Fumarate; indol; Isovaleric acid.
Boundary reactions, boundary, enters the system: Phosphate; D-Glucose; Adenosine; AMP; Deoxyadenosine; D-Ribose; Heme; HYXN; Inosine; LACT; Maltose; Niacin; Pyridoxal; Riboflavin; Sucrose; Uracil; Uridine; PAN; D-Fructose; D-Mannose; beta D-Galactose; Starch; Melibiose; Sulfite.